Pantothenate and CoA biosynthesis in Solobacterium moorei DSM 22971
Subsystem of . (ModelSEED/MicrobiomeNotebooks), a genome-scale metabolic model of Solobacterium moorei DSM 22971. It holds 14 reactions and 9 genes.
The model file names no subsystems; reactions are grouped by the subsystem or pathway that their identifiers have in BiGG, VMH, KEGG or MetaCyc, so a group may be only a fragment of its pathway.

1. CoA:apo-[acyl-carrier-protein] pantetheinephosphotransferase (rxn06023_c0), EC 2.7.8.-, 2.7.8.7
   CoA + apo-ACP <=> Adenosine 3-5-bisphosphate + ACP  (cytosol)
   Genes: DIOFOH_00890

2. ATP:pantothenate 4'-phosphotransferase (rxn12510_c0), EC 2.7.1.33
   ATP + PAN => ADP + H+ + 4-phosphopantothenate  (cytosol)
   Genes: DIOFOH_02930

3. (R)-4'-Phosphopantothenate:L-cysteine ligase (rxn09177_c0), EC 6.3.2.5
   CTP + L-Cysteine + 4-phosphopantothenate => PPi + CMP + 2 H+ + (R)-4'-Phosphopantothenoyl-L-cysteine  (cytosol)
   Genes: DIOFOH_02925

4. N-[(R)-4'-Phosphopantothenoyl]-L-cysteine carboxy-lyase (rxn02341_c0), EC 4.1.1.36
   H+ + (R)-4'-Phosphopantothenoyl-L-cysteine => CO2 + Phosphopantetheine  (cytosol)
   Genes: DIOFOH_02925

5. ATP:pantetheine-4'-phosphate adenylyltransferase (rxn02175_c0), EC 2.7.7.3
   ATP + Phosphopantetheine => PPi + Dephospho-CoA  (cytosol)
   Genes: DIOFOH_08610

6. ATP:dephospho-CoA 3'-phosphotransferase (rxn00100_c0), EC 2.7.1.24
   ATP + Dephospho-CoA => ADP + CoA + H+  (cytosol)
   Genes: DIOFOH_08660

7. (R)-4'-Phosphopantothenate:L-cysteine ligase (rxn12512_c0), EC 6.3.2.5, 6.3.2.51
   ATP + L-Cysteine + 4-phosphopantothenate => PPi + AMP + 2 H+ + (R)-4'-Phosphopantothenoyl-L-cysteine  (cytosol)
   Genes: DIOFOH_02925

8. ATP:pantothenate 4'-phosphotransferase (rxn03047_c0), EC 2.7.1.33
   ATP + N-Pantothenoylcysteine => ADP + H+ + (R)-4'-Phosphopantothenoyl-L-cysteine  (cytosol)
   Genes: DIOFOH_02930

9. (R)-Pantoate:NADP+ 2-oxidoreductase (rxn01790_c0), EC 1.1.1.169
   NADP + Pantoate <=> NADPH + H+ + 2-Dehydropantoate  (cytosol)
   Genes: DIOFOH_02190 or DIOFOH_13120

10. ATP:pantothenate 4'-phosphotransferase (rxn02128_c0), EC 2.7.1.33, 2.7.1.34
   ATP + Pantetheine => ADP + H+ + Phosphopantetheine  (cytosol)
   Genes: DIOFOH_02930

11. pyruvate:pyruvate acetaldehydetransferase (decarboxylating) (rxn00003_c0), EC 2.2.1.6
   2 Pyruvate + H+ => ALCTT + CO2  (cytosol)

12. 2,3-Dihydroxy-3-methylbutanoate:NADP+ oxidoreductase (isomerizing) (rxn02186_c0), EC 1.1.1.86
   NADPH + H+ + ALCTT => NADP + 2,3-Dihydroxy-isovalerate  (cytosol)

13. 2,3-Dihydroxy-3-methylbutanoate hydro-lyase (rxn00898_c0), EC 4.2.1.9
   2,3-Dihydroxy-isovalerate => H2O + 3-Methyl-2-oxobutanoate  (cytosol)
   Genes: DIOFOH_07290 or DIOFOH_07300

14. 5,10-Methylenetetrahydrofolate:3-methyl-2-oxobutanoate hydroxymethyltransferase (rxn00912_c0), EC 2.1.2.11
   H2O + 3-Methyl-2-oxobutanoate + 5-10-Methylenetetrahydrofolate => Tetrahydrofolate + 2-Dehydropantoate  (cytosol)